One subsystem of Path2Models BMID000000140782, a genome-scale metabolic model of Halomonas elongata (strain ATCC 33173 / DSM 2581 / NBRC 15536 / NCIMB 2198 / 1H9): 2 reactions and 1 gene.
The model assigns no subsystems; reactions are grouped by the KEGG pathway of their KEGG reaction, so a group may be only a fragment of its pathway. Arrows are two-way because the pipeline did not curate directions.

reaction | equation | compartment | EC | gene rule | PMID
4-fluoromuconolactone lactonohydrolase | H2O + 4-Fluoromuconolactone <=> 2 H(+) + maleylacetate + fluoride | intracellular | 3.1.1.45 | HELO_RS11920 [HELO_3165] | -
5-fluoromuconolactone lactonohydrolase | H2O + 5-Fluoromuconolactone <=> 2 H(+) + maleylacetate + fluoride | intracellular | 3.1.1.45 | HELO_RS11920 [HELO_3165] | -

Subsystem: Fluorobenzoate degradation